One subsystem of Lactobacillus fructivorans strain ATCC 27394 (Tjmoutinho/Lactobacillus), a genome-scale metabolic model of Fructilactobacillus fructivorans: 15 reactions and 18 genes.
The model file names no subsystems; reactions are grouped by the subsystem or pathway that their identifiers have in BiGG, VMH, KEGG or MetaCyc, so a group may be only a fragment of its pathway.

- Oxaloacetate + ITP ⇌ CO2 + Phosphoenolpyruvate + IDP in the cytosol. ITP:oxaloacetate carboxy-lyase (adding ITP; phosphoenolpyruvate-forming) (EC 4.1.1.32), encoded by 1614_._11_._peg_._231.
- ATP + Pyruvate ⇌ ADP + Phosphoenolpyruvate + H+ in the cytosol. ATP:pyruvate 2-O-phosphotransferase (EC 2.7.1.40), encoded by 1614_._11_._peg_._325.
- 2-Phospho-D-glycerate ⇌ H2O + Phosphoenolpyruvate in the cytosol. 2-phospho-D-glycerate hydro-lyase (phosphoenolpyruvate-forming) (EC 4.2.1.11), encoded by 1614_._11_._peg_._1011.
- NAD + Phosphate + Glyceraldehyde3-phosphate ⇌ NADH + H+ + 1,3-Bisphospho-D-glycerate in the cytosol. D-Glyceraldehyde-3-phosphate:NAD+ oxidoreductase(phosphorylating) (EC 1.2.1.12, 1.2.1.59), encoded by 1614_._11_._peg_._1014.
- ATP + 3-Phosphoglycerate ⇌ ADP + 1,3-Bisphospho-D-glycerate in the cytosol. ATP:3-phospho-D-glycerate 1-phosphotransferase (EC 2.7.2.3), encoded by 1614_._11_._peg_._1013.
- Oxaloacetate + GTP → CO2 + GDP + Phosphoenolpyruvate in the cytosol. GTP:oxaloacetate carboxy-lyase (adding GTP;phosphoenolpyruvate-forming) (EC 4.1.1.32), encoded by 1614_._11_._peg_._231.
- NAD + L-Lactate ⇌ NADH + Pyruvate + H+ in the cytosol. (S)-Lactate:NAD+ oxidoreductase (EC 1.1.1.27), encoded by (1614_._11_._peg_._1276 or 1614_._11_._peg_._815) or (1614_._11_._peg_._1276 or 1614_._11_._peg_._815).
- Glyceraldehyde3-phosphate ⇌ Glycerone-phosphate in the cytosol. D-glyceraldehyde-3-phosphate aldose-ketose-isomerase (EC 5.3.1.1), encoded by 1614_._11_._peg_._1012.
- ATP + beta-D-Glucose ⇌ ADP + H+ + beta-D-Glucose 6-phosphate in the cytosol. ATP:beta-D-glucose 6-phosphotransferase (EC 2.7.1.1, 2.7.1.2), encoded by 1614_._11_._peg_._139.
- beta-D-Glucose 6-phosphate ⇌ D-fructose-6-phosphate in the cytosol. beta-D-Glucose 6-phosphate ketol-isomerase (EC 5.3.1.9), encoded by 1614_._11_._peg_._972.
- D-glucose-6-phosphate ⇌ beta-D-Glucose 6-phosphate in the cytosol. alpha-D-Glucose 6-phosphate ketol-isomerase (EC 5.1.3.15, 5.3.1.9), encoded by 1614_._11_._peg_._972.
- 2 H+ + 2 Glucose-1-phosphate ⇌ D-Glucose + alpha-D-glucose-1,6-biphosphate in the cytosol. D-Glucose-1-phosphate:D-glucose-1-phosphate 6-phosphotransferase (EC 2.7.1.41), encoded by 1614_._11_._peg_._623.
- 2-Phospho-D-glycerate ⇌ 3-Phosphoglycerate in the cytosol. 2-Phospho-D-glycerate 2,3-phosphomutase (EC 5.4.2.1, 5.4.2.11, 5.4.2.12), encoded by 1614_._11_._peg_._1084 or 1614_._11_._peg_._1237.
- NAD + Ethanol ⇌ NADH + H+ + Acetaldehyde in the cytosol. Ethanol:NAD+ oxidoreductase (EC 1.1.1.1, 1.1.1.71), encoded by (1614_._11_._peg_._1149 or 1614_._11_._peg_._4 or 1614_._11_._peg_._516 or 1614_._11_._peg_._821) or (1614_._11_._peg_._1149 or 1614_._11_._peg_._4 or 1614_._11_._peg_._516 or 1614_._11_._peg_._821).
- Glucose-1-phosphate ⇌ D-glucose-6-phosphate in the cytosol. alpha-D-Glucose 1-phosphate 1,6-phosphomutase (EC 5.4.2.2, 5.4.2.5), encoded by 1614_._11_._peg_._532.

Subsystem: Glycolysis / Gluconeogenesis